One subsystem of AGORA2 Escherichia coli DEC2C, a genome-scale metabolic model of Escherichia coli DEC2C, version 2.01: 12 reactions and 20 genes.

1. D-Glutamate hydro-lyase (cyclizing)
   D-Glutamate <=> 5-Oxo-D-proline + H2O  (cytosol)
   Genes: BF07_RS10650

2. glutamate racemase, EC 5.1.1.3
   D-Glutamate <=> L-glutamate  (cytosol)
   Genes: 868140.3.4625.peg or 868140.3.5239.peg

3. 4-aminobutyrate transaminase, EC 2.6.1.19
   4-Aminobutanoate + 2-Oxoglutarate <=> L-glutamate + Succinic semialdehyde  (cytosol)
   Genes: BF07_RS10415

4. L-Alanine Transaminase, EC 2.6.1.2
   2-Oxoglutarate + L-alanine <=> L-glutamate + Pyruvate  (cytosol)
   Genes: 868140.3.2696.peg

5. ATP:L-glutamate 1-phosphotransferase
   ATP + L-glutamate + H+ <=> ADP + L-Glutamyl 1-phosphate  (cytosol)
   Genes: BF07_RS09195 or WP_000111269.1

6. Glutamine Synthetase, EC 6.3.1.2
   ATP + L-glutamate + Ammonium => ADP + L-glutamine + H+ + phosphate  (cytosol)
   Genes: 868140.3.4490_18.peg

7. glutaminase, EC 1.4.1.13, 1.4.7.1, 3.5.1.2, 3.5.1.38, 4.3.3.6, 6.3.4.2, 6.3.5.2, 6.3.5.4, 6.3.5.5
   L-glutamine + H2O => L-glutamate + Ammonium  (cytosol)
   Genes: 868140.3.1686.peg or 868140.3.471.peg

8. Glutamate Decarboxylase, EC 4.1.1.15
   L-glutamate + H+ => 4-Aminobutanoate + CO2  (cytosol)
   Genes: (BF07_RS28035 or BF07_RS16855) or (WP_000978629.1 or WP_001295380.1)

9. L-Glutamate:NADP+ oxidoreductase (transaminating), EC 1.4.1.13
   2 L-glutamate + NADP+ <=> 2-Oxoglutarate + L-glutamine + H+ + NADPH  (cytosol)
   Genes: BF07_RS07310 and (BF07_RS07305 or BF07_RS10535)

10. glutamate synthase (NADH2), EC 1.4.1.13
   2-Oxoglutarate + L-glutamine + H+ + NADH => 2 L-glutamate + NAD+  (cytosol)
   Genes: 868140.3.3753_1.peg or 868140.3.3754_2.peg

11. 1-pyrroline-5-carboxylate dehydrogenase, EC 1.5.1.12
   1-Pyrroline-5-carboxylate + 2 H2O + NAD+ => L-glutamate + H+ + NADH  (cytosol)
   Genes: BF07_RS19305

12. 1-pyrroline-5-carboxylate dehydrogenase, EC 1.5.1.12
   L-Glutamate 5-semialdehyde + H2O + NAD+ => L-glutamate + 2 H+ + NADH  (cytosol)
   Genes: BF07_RS19305

Subsystem: Glutamate metabolism